A KEGG organism pathway
Organism: Brucella suis bv. 2 PT09143 (Prokaryotes > Bacteria > Alphaproteobacteria > Brucella)
Projected from a reference pathway through KEGG orthologs, so not all of it need apply to this organism.

## Reactions
Chorismate <=> Isochorismate (R01717, EC 5.4.4.2). Catalysed by isochorismate synthase: BSPT1_II1409.
Isochorismate => (2S,3S)-2,3-Dihydro-2,3-dihydroxybenzoate. Isochorismate + H2O <=> (2S,3S)-2,3-Dihydro-2,3-dihydroxybenzoate + Pyruvate (R03037, EC 3.3.2.1). Catalysed by bifunctional isochorismate lyase / aryl carrier protein: BSPT1_II1406, BSPT1_II1407.
(2S,3S)-2,3-Dihydro-2,3-dihydroxybenzoate => 2,3-Dihydroxybenzoate. (2S,3S)-2,3-Dihydro-2,3-dihydroxybenzoate + NAD+ <=> 2,3-Dihydroxybenzoate + NADH + H+ (R01505, EC 1.3.1.28). Catalysed by 2,3-dihydro-2,3-dihydroxybenzoate dehydrogenase: BSPT1_II1405.
2,3-Dihydroxybenzoate => Enterochelin. 6 ATP + 3 2,3-Dihydroxybenzoate + 3 L-Serine <=> Enterochelin + 6 AMP + 6 Diphosphate (R07644, EC 6.3.2.14). Catalysed by bifunctional isochorismate lyase / aryl carrier protein: BSPT1_II1406, BSPT1_II1407; enterobactin synthetase component D / holo-[acyl-carrier protein] synthase: BSPT1_II1404; 2,3-dihydroxybenzoate---[aryl-carrier protein] ligase: BSPT1_II1408; L-serine---[L-seryl-carrier protein] ligase: BSPT1_II1410.

Name of this pathway: Biosynthesis of siderophore group nonribosomal peptides - Brucella suis bv. 2 PT09143
KEGG pathway bsup01053
Class: Metabolism > Metabolism of terpenoids and polyketides
